A KEGG organism pathway
Organism: Brucella suis bv. 2 PT09172 (Prokaryotes > Bacteria > Alphaproteobacteria > Brucella)
The steps and any description are KEGG's general ones. This genome's genes are matched to them by orthology.

Genes
BSPT2_I0455: DNA-directed RNA polymerase beta subunit [K03043; EC 2.7.7.6]
rpoC (BSPT2_I0456): DNA-directed RNA polymerase beta' subunit [K03046; EC 2.7.7.6]
rpoA (BSPT2_I0489): DNA-directed RNA polymerase alpha subunit [K03040; EC 2.7.7.6]
rpoZ (BSPT2_I1054): DNA-directed RNA polymerase omega subunit [K03060; EC 2.7.7.6]

This pathway is RNA polymerase - Brucella suis bv. 2 PT09172.
KEGG pathway bsuv03020
Class: Genetic Information Processing > Transcription
